Vitamin B6 metabolism - Brucella suis bv. 2 PT09172
KEGG pathway bsuv00750
Organism: Brucella suis bv. 2 PT09172 (Prokaryotes > Bacteria > Alphaproteobacteria > Brucella)
The steps and any description are KEGG's general ones. This genome's genes are matched to them by orthology.
Class: Metabolism > Metabolism of cofactors and vitamins

## Pyridoxal phosphate biosynthesis, erythrose-4P => pyridoxal-P (module M00124, partly present)
1) D-Erythrose 4-phosphate <=> 4-Phospho-D-erythronate. Reaction R01825. No gene is listed for this step.
2) 4-Phospho-D-erythronate <=> 2-Oxo-3-hydroxy-4-phosphobutanoate. Reaction R04210. No gene is listed for this step.
3) 2-Oxo-3-hydroxy-4-phosphobutanoate <=> O-Phospho-4-hydroxy-L-threonine. O-Phospho-4-hydroxy-L-threonine + 2-Oxoglutarate <=> 2-Oxo-3-hydroxy-4-phosphobutanoate + L-Glutamate (R05085, EC 2.6.1.52). Catalysed by phosphoserine aminotransferase: BSPT2_II1124.
4) O-Phospho-4-hydroxy-L-threonine => 2-Amino-3-oxo-4-phosphonooxybutyrate. O-Phospho-4-hydroxy-L-threonine + NAD+ <=> 2-Amino-3-oxo-4-phosphonooxybutyrate + NADH + H+ (R05681, EC 1.1.1.262). Catalysed by 4-hydroxythreonine-4-phosphate dehydrogenase: pdxA (BSPT2_I1024).
5) 2-Amino-3-oxo-4-phosphonooxybutyrate => 3-Amino-2-oxopropyl phosphate. 2-Amino-3-oxo-4-phosphonooxybutyrate <=> 3-Amino-2-oxopropyl phosphate + CO2 (R07406, EC 1.1.1.262). Catalysed by 4-hydroxythreonine-4-phosphate dehydrogenase: pdxA.
6) 3-Amino-2-oxopropyl phosphate => Pyridoxine phosphate. 3-Amino-2-oxopropyl phosphate + 1-Deoxy-D-xylulose 5-phosphate <=> Pyridoxine phosphate + Orthophosphate + 2 H2O (R05838, EC 2.6.99.2). Catalysed by pyridoxine 5-phosphate synthase: pdxJ (BSPT2_I1399).
7) Pyridoxine phosphate => Pyridoxal phosphate. Pyridoxine phosphate + Oxygen <=> Hydrogen peroxide + Pyridoxal phosphate (R00278, EC 1.4.3.5). Catalysed by pyridoxamine 5'-phosphate oxidase: BSPT2_I1283.

## Further reactions
  O-Phospho-4-hydroxy-L-threonine => 4-Hydroxy-L-threonine. O-Phospho-4-hydroxy-L-threonine + H2O <=> 4-Hydroxy-L-threonine + Orthophosphate (R05086, EC 4.2.3.1). Catalysed by threonine synthase: thrC (BSPT2_I1217).
  Pyridoxal => Pyridoxal phosphate. ATP + Pyridoxal <=> ADP + Pyridoxal phosphate (R00174, EC 2.7.1.35). Catalysed by pyridoxine kinase: BSPT2_II1263.
  Pyridoxine <=> Pyridoxal. Pyridoxine + Oxygen <=> Pyridoxal + Hydrogen peroxide (R01711, EC 1.4.3.5). Catalysed by pyridoxamine 5'-phosphate oxidase: BSPT2_I1283.
  Pyridoxine => Pyridoxine phosphate. ATP + Pyridoxine <=> ADP + Pyridoxine phosphate (R01909, EC 2.7.1.35). Catalysed by pyridoxine kinase: BSPT2_II1263.
  Pyridoxamine phosphate => Pyridoxal phosphate. Pyridoxamine phosphate + H2O + Oxygen <=> Pyridoxal phosphate + Ammonia + Hydrogen peroxide (R00277, EC 1.4.3.5). Catalysed by pyridoxamine 5'-phosphate oxidase: BSPT2_I1283.
  Pyridoxamine <=> Pyridoxal. Pyridoxamine + H2O + Oxygen <=> Pyridoxal + Ammonia + Hydrogen peroxide (R01710, EC 1.4.3.5). Catalysed by pyridoxamine 5'-phosphate oxidase: BSPT2_I1283.
  Pyridoxamine => Pyridoxamine phosphate. ATP + Pyridoxamine <=> ADP + Pyridoxamine phosphate (R02493, EC 2.7.1.35). Catalysed by pyridoxine kinase: BSPT2_II1263.
